KBase model GCF_000816085.1: Vitamin B6 metabolism
Organism: Staphylococcus hyicus
3 reactions and 4 genes.
The model file names no subsystems; reactions are grouped by the subsystem or pathway that their identifiers have in BiGG, VMH, KEGG or MetaCyc, so a group may be only a fragment of its pathway.

- H2O + NAD + D-Erythrose4-phosphate => NADH + 2 H+ + 4-Phosphoerythronate in the cytosol. D-erythrose 4-phosphate:NAD+ oxidoreductase (EC 1.2.1.72), encoded by gap [SHYC_RS09575].
- H2O + 4-(Phosphonooxy)-threonine => Phosphate + 4-Hydroxy-L-threonine in the cytosol. O-Phospho-4-hydroxy-L-threonine phospho-lyase (adding water) (EC 4.2.3.1), encoded by thrC [SHYC_RS07530].
- L-Glutamine + Glyceraldehyde3-phosphate + D-Ribulose5-phosphate => 3 H2O + Phosphate + Pyridoxal phosphate + L-Glutamate + H+ in the cytosol. Pyridoxal 5-phosphate synthase, encoded by pdxT [SHYC_RS10780] or pdxS [SHYC_RS10785].

Genes: gap, thrC, pdxT, pdxS